Cardiolipin Biosynthesis CL(i-14:0/a-13:0/18:2(9Z,11Z)/a-15:0)[rac] (SMP0358106, PW363908)

Organism: Homo sapiens
Category: Metabolite Pathway / Metabolic

Description
Cardiolipin (CL) is an important component of the inner mitochondrial membrane where it constitutes about 20% of the total lipid composition. It is essential for the optimal function of numerous enzymes that are involved in mitochondrial energy metabolism (Wikipedia). Cardiolipin biosynthesis occurs mainly in the mitochondria, but there also exists an alternative synthesis route for CDP-diacylglycerol that takes place in the endoplasmic reticulum. This second route may supplement this pathway. All membrane-localized enzymes are coloured dark green in the image. First, dihydroxyacetone phosphate (or glycerone phosphate) from glycolysis is used by the cytosolic enzyme glycerol-3-phosphate dehydrogenase [NAD(+)] to synthesize sn-glycerol 3-phosphate. Second, the mitochondrial outer membrane enzyme glycerol-3-phosphate acyltransferase esterifies an acyl-group to the sn-1 position of sn-glycerol 3-phosphate to form 1-acyl-sn-glycerol 3-phosphate (lysophosphatidic acid or LPA). Third, the enzyme 1-acyl-sn-glycerol-3-phosphate acyltransferase converts LPA into phosphatidic acid (PA or 1,2-diacyl-sn-glycerol 3-phosphate) by esterifying an acyl-group to the sn-2 position of the glycerol backbone. PA is then transferred to the inner mitochondrial membrane to continue cardiolipin synthesis. Fourth, magnesium-dependent phosphatidate cytidylyltransferase catalyzes the conversion of PA into CDP-diacylglycerol. Fifth, CDP-diacylglycerol--glycerol-3-phosphate 3-phosphatidyltransferase synthesizes phosphatidylglycerophosphate (PGP). Sixth, phosphatidylglycerophosphatase and protein-tyrosine phosphatase dephosphorylates PGP to form phosphatidylglycerol (PG). Last, cardiolipin synthase catalyzes the synthesis of cardiolipin by transferring a phosphatidyl group from a second CDP-diacylglycerol to PG. It requires a divalent metal cation cofactor.

Proteins
Glycerol-3-phosphate dehydrogenase [NAD(+)], cytoplasmic (GPD1, P21695); 1-Acyl-sn-glycerol-3-phosphate acyltransferase epsilon (AGPAT5, Q9NUQ2); Phosphatidate cytidylyltransferase 2 (CDS2, O95674); CDP-diacylglycerol--glycerol-3-phosphate 3-phosphatidyltransferase, mitochondrial (PGS1, Q32NB8); Phosphatidylglycerophosphatase and protein-tyrosine phosphatase 1 (PTPMT1, Q8WUK0); Cardiolipin synthase (CRLS1, Q9UJA2); Glycerol-3-phosphate acyltransferase

Genes in the diagram
GPAM

Metabolites
Anteisotridecanoyl-CoA; CDP-DG(18:2(9Z,11Z)/a-15:0); CDP-DG(i-14:0/a-13:0); Coenzyme A; Cytidine monophosphate; Cytidine triphosphate; Dihydroxyacetone phosphate; Glycerol 3-phosphate; Hydrogen Ion; Isotetradecanoyl-CoA; LysoPA(i-14:0/0:0); NAD; NADH; PA(i-14:0/a-13:0); PG(16:0/16:0); PGP(i-14:0/a-13:0); Phosphate; Pyrophosphate; Water

Reactions among these elements
1. Dihydroxyacetone phosphate + NADH => Glycerol 3-phosphate + NAD; enzyme: Glycerol-3-phosphate dehydrogenase [NAD(+)], cytoplasmic (GPD1)
2. Isotetradecanoyl-CoA + Glycerol 3-phosphate => Coenzyme A + LysoPA(i-14:0/0:0); enzyme: Glycerol-3-phosphate acyltransferase (GPAM)
3. LysoPA(i-14:0/0:0) + Anteisotridecanoyl-CoA => PA(i-14:0/a-13:0) + Coenzyme A; enzyme: 1-Acyl-sn-glycerol-3-phosphate acyltransferase epsilon (AGPAT5)
4. Cytidine triphosphate + PA(i-14:0/a-13:0) => Pyrophosphate + CDP-DG(i-14:0/a-13:0); enzyme: Phosphatidate cytidylyltransferase 2 (CDS2)
5. CDP-DG(i-14:0/a-13:0) + Glycerol 3-phosphate => PGP(i-14:0/a-13:0) + Cytidine monophosphate; enzyme: CDP-diacylglycerol--glycerol-3-phosphate 3-phosphatidyltransferase, mitochondrial (PGS1)

References
PMID 16678169, PMID 21173190, PMID 22409430, PMID 16460752, PMID 24549054, PMID 7772607, PMID 14702039, PMID 17974005